Flavonoid, isoflavonoid, and polyphenol metabolism in Streptococcus agalactiae CCUG 49072
Subsystem of AGORA2 Streptococcus agalactiae CCUG 49072, a genome-scale metabolic model of Streptococcus agalactiae CCUG 49072, version 2.01. It holds 16 reactions and 12 genes.

- S-Adenosyl-L-methionine + zymosterol ⇌ S-Adenosyl-L-homocysteine + Fecosterol + H+ in the cytosol. S-Adenosyl-L-methionine:zymosterol C-methyltransferase, encoded by WP_000158597.1 or SAG0077_RS113660.
- S-Adenosyl-L-methionine + Cycloartenol ⇌ 24-Methylenecycloartanol + S-Adenosyl-L-homocysteine + H+ in the cytosol. S-Adenosyl-L-methionine: Cycloartenol Methyltransferase, encoded by SAG0077_RS113660 or WP_000158597.1.
- S-Adenosyl-L-methionine + Apigenin ⇌ Acacetin + S-Adenosyl-L-homocysteine + H+ in the cytosol. S-Adenosyl-L-methionine:5,7,4-trihydroxyflavone 4-O-methyltransferase, encoded by WP_000244914.1 or SAG0077_RS116875.
- Caffeoyl-CoA + Pelargonidin 3,5-di-beta-D-glucoside ⇌ CoA + H+ + Pelargonidin 3-glucoside 5-caffeoylglucoside in the cytosol. hydroxycinnamoyl-CoA:anthocyanidin 3,5-diglucoside 5-O-glucoside-6-O-hydroxycinnamoyltransferase, encoded by SAG0077_RS117895.
- Caffeoyl-CoA + Delphinidin 3,5-diglucoside ⇌ CoA + Delphinidin 3-glucoside 5-caffoyl-glucoside + H+ in the cytosol. hydroxycinnamoyl-CoA:anthocyanidin 3,5-diglucoside 5-O-glucoside-6-O-hydroxycinnamoyltransferase, encoded by SAG0077_RS117895.
- 4-coumaroyl-CoA(4-) + Pelargonidin 3,5-di-beta-D-glucoside ⇌ Pelargonidin 3-O-beta-D-glucoside 5-O-(6-coumaroyl-beta-D-glucoside) + CoA in the cytosol. hydroxycinnamoyl-CoA:anthocyanidin 3,5-diglucoside 5-O-glucoside-6-O-hydroxycinnamoyltransferase, encoded by SAG0077_RS117895.
- 4-coumaroyl-CoA(4-) + Delphinidin 3,5-diglucoside ⇌ Delphinidin 3-O-beta-D-glucoside 5-O-(6-coumaroyl-beta-D-glucoside) + CoA in the cytosol. hydroxycinnamoyl-CoA:anthocyanidin 3,5-diglucoside 5-O-glucoside-6-O-hydroxycinnamoyltransferase, encoded by SAG0077_RS117895.
- Caffeoyl-CoA + Cyanin ⇌ Cyanidin 3-glucoside 5-caffeoylglucoside + CoA + H+ in the cytosol. hydroxycinnamoyl-CoA:anthocyanidin 3,5-diglucoside 5-O-glucoside-6-O-hydroxycinnamoyltransferase, encoded by SAG0077_RS117895.
- 4-coumaroyl-CoA(4-) + Cyanin ⇌ Cyanidin 3-O-beta-D-glucoside 5-O-(6-coumaroyl-beta-D-glucoside) + CoA in the cytosol. hydroxycinnamoyl-CoA:anthocyanidin 3,5-diglucoside 5-O-glucoside-6-O-hydroxycinnamoyltransferase, encoded by SAG0077_RS117895.
- NAD+ + (R)-Mandelate ⇌ Benzoylformate + H+ + NADH in the cytosol. (R)-mandelate:NAD+ 2-oxidoreductase, encoded by SAG0077_RS114270 or WP_000542448.1.
- H2O + NAD+ + (R)-(+)-Citronellal ⇌ Citronellate + 2 H+ + NADH in the cytosol. (R)-(+)-Citronellal:NAD+ Oxidoreductase, encoded by SAG0077_RS114270 or WP_000542448.1.
- H2O + NAD+ + (S)-3,7-Dimethyloct-6-enal ⇌ Citronellate + 2 H+ + NADH in the cytosol. (S)-(-)-Citronellal:NAD+ Oxidoreductase, encoded by WP_000542448.1 or SAG0077_RS114270.
- NADP+ + Thiomorpholine 3-carboxylate ⇌ 3,4-Dehydrothiomorpholine-3-carboxylate + H+ + NADPH in the cytosol. thiomorpholine-3-carboxylate:NADP+ 5,6-oxidoreductase, encoded by WP_000673645.1 or QOR44_RS05405 [WP_000766628.1].
- NAD+ + Thiomorpholine 3-carboxylate ⇌ 3,4-Dehydrothiomorpholine-3-carboxylate + H+ + NADH in the cytosol. thiomorpholine-3-carboxylate:NAD+ 5,6-oxidoreductase, encoded by WP_000673645.1 or QOR44_RS05405 [WP_000766628.1].
- Violaxanthin ⇌ Neoxanthin in the cytosol. violaxanthin-neoxanthin isomerase (epoxide-opening), encoded by WP_000675284.1 or WP_000049272.1 or SAG0077_RS112920.
- 9-cis-Neoxanthin ⇌ 9-cis-Violaxanthin in the cytosol. violaxanthin-neoxanthin isomerase (epoxide-opening), encoded by WP_000675284.1 or WP_000049272.1 or SAG0077_RS112920.

Genes: WP_000158597.1, SAG0077_RS113660, SAG0077_RS117895, SAG0077_RS114270, WP_000542448.1, WP_000244914.1, SAG0077_RS116875, WP_000673645.1, QOR44_RS05405, WP_000675284.1, WP_000049272.1, SAG0077_RS112920